Aminoacyl-tRNA biosynthesis - Zobellella sp. An-6
KEGG pathway zon00970
Organism: Zobellella sp. An-6 (Prokaryotes > Bacteria > other Gammaproteobacteria > Aeromonadales)
Projected from a reference pathway through KEGG orthologs, so not all of it need apply to this organism.
Only part of this genome's gene assignments is listed here.
Class: Genetic Information Processing > Translation

## Reactions
L-Asparagine => L-Asparaginyl-tRNA(Asn). ATP + L-Asparagine + tRNA(Asn) <=> AMP + Diphosphate + L-Asparaginyl-tRNA(Asn) (R03648, EC 6.1.1.22). Catalysed by asparaginyl-tRNA synthetase: asnS (ACT7DK_07295).
L-Glutamine => Glutaminyl-tRNA. ATP + L-Glutamine + tRNA(Gln) <=> AMP + Diphosphate + Glutaminyl-tRNA (R03652, EC 6.1.1.18). Catalysed by glutaminyl-tRNA synthetase: glnS (ACT7DK_11435).
Glycine => Glycyl-tRNA(Gly). ATP + Glycine + tRNA(Gly) <=> AMP + Diphosphate + Glycyl-tRNA(Gly) (R03654, EC 6.1.1.14). Catalysed by glycyl-tRNA synthetase alpha chain: glyQ (ACT7DK_19665).
L-Glutamate => L-Glutamyl-tRNA(Glu). tRNA(Glu) + L-Glutamate + ATP <=> L-Glutamyl-tRNA(Glu) + Diphosphate + AMP (R05578, EC 6.1.1.17). Catalysed by glutamyl-tRNA synthetase: gltX (ACT7DK_03955).
